One subsystem of AGORA2 Veillonella sp 6 1 27, a genome-scale metabolic model of Veillonella sp 6 1 27, version 2.01: 11 reactions and 10 genes.

1. adenylsuccinate lyase, EC 4.3.2.2
   N6-(1,2-Dicarboxyethyl)-AMP <-> AMP + Fumarate  (cytosol)
   Genes: 450749.3.peg.910 or 450749.3.peg.958

2. adenylosuccinate lyase, EC 4.3.2.2
   (S)-2-[5-Amino-1-(5-phospho-D-ribosyl)imidazole-4-carboxamido]succinate <-> 5-Amino-1-(5-Phospho-D-ribosyl)imidazole-4-carboxamide + Fumarate  (cytosol)
   Genes: 450749.3.peg.910 or 450749.3.peg.958

3. Phosphoribosylaminoimidazolecarboxamide Formyltransferase, EC 2.1.2.3
   10-Formyltetrahydrofolate + 5-Amino-1-(5-Phospho-D-ribosyl)imidazole-4-carboxamide <-> 5-Formamido-1-(5-phospho-D-ribosyl)imidazole-4-carboxamide + 5,6,7,8-Tetrahydrofolate  (cytosol)
   Genes: 450749.3.1436_12.peg

4. IMP Cyclohydrolase, EC 2.1.2.3, 3.5.4.10
   Water + IMP <-> 5-Formamido-1-(5-phospho-D-ribosyl)imidazole-4-carboxamide  (cytosol)
   Genes: 450749.3.1436_12.peg

5. Glutamine Phosphoribosyldiphosphate Amidotransferase, EC 2.4.2.14
   L-glutamine + Water + 5-Phospho-alpha-D-ribose 1-diphosphate -> L-glutamate + Diphosphate + 5-Phospho-beta-D-ribosylamine  (cytosol)
   Genes: 450749.3.1439.peg

6. phosphoribosylglycinamide synthetase, EC 6.3.4.13
   ATP + Glycine + 5-Phospho-beta-D-ribosylamine -> ADP + N1-(5-Phospho-D-ribosyl)glycinamide + proton + hydrogenphosphate  (cytosol)
   Genes: 450749.3.1435.peg

7. phosphoribosylglycinamide formyltransferase, irreversible, EC 2.1.2.2
   10-Formyltetrahydrofolate + N1-(5-Phospho-D-ribosyl)glycinamide -> N2-Formyl-N1-(5-phospho-D-ribosyl)glycinamide + proton + 5,6,7,8-Tetrahydrofolate  (cytosol)
   Genes: 450749.3.1437_3.peg

8. Phosphoribosylformylglycinamidine Synthase, EC 6.3.5.3
   ATP + N2-Formyl-N1-(5-phospho-D-ribosyl)glycinamide + L-glutamine + Water -> ADP + 2-(Formamido)-N1-(5-phospho-D-ribosyl)acetamidine + L-glutamate + proton + hydrogenphosphate  (cytosol)
   Genes: 450749.3.1446_5_6.peg or 450749.3.1446_5_6.peg

9. phosphoribosylaminoimidazole synthase, EC 6.3.3.1
   ATP + 2-(Formamido)-N1-(5-phospho-D-ribosyl)acetamidine -> ADP + 5-amino-1-(5-phospho-D-ribosyl)imidazole + 2 proton + hydrogenphosphate  (cytosol)
   Genes: 450749.3.1438_8.peg

10. Phosphoribosylaminoimidazole carboxylase, EC 4.1.1.21
   5-amino-1-(5-phospho-D-ribosyl)imidazole + ATP + Bicarbonate -> 5-amino-1-(5-phospho-D-ribosyl)imidazole-4-carboxylate + ADP + proton + hydrogenphosphate  (cytosol)
   Genes: 450749.3.1441_22.peg

11. phosphoribosylaminoimidazolesuccinocarboxamide synthase, EC 6.3.2.6
   5-amino-1-(5-phospho-D-ribosyl)imidazole-4-carboxylate + L-aspartate + ATP -> (S)-2-[5-Amino-1-(5-phospho-D-ribosyl)imidazole-4-carboxamido]succinate + ADP + proton + hydrogenphosphate  (cytosol)
   Genes: 450749.3.1440_10.peg

Subsystem: Purine synthesis